Benzoate degradation - Taylorella asinigenitalis 14/45
KEGG pathway tat00362
Organism: Taylorella asinigenitalis 14/45 (Prokaryotes > Bacteria > Betaproteobacteria > Taylorella)
Genes are placed on KEGG's reference pathway by orthology. The organism may not use every step.
Class: Metabolism > Xenobiotics biodegradation and metabolism

[Reactions]
- Cyclohexane-1-carboxylate => trans-4-Hydroxycyclohexanecarboxylate. Cyclohexane-1-carboxylate + 2 Reduced ferredoxin + Oxygen + 2 H+ <=> trans-4-Hydroxycyclohexanecarboxylate + 2 Oxidized ferredoxin + H2O (R13327, EC 1.14.15.40). Catalysed by ferredoxin, 2Fe-2S: fdx (KUM_0872).
- 2-Hydroxy-2,4-pentadienoate => 4-Hydroxy-2-oxopentanoate. 2-Hydroxy-2,4-pentadienoate + H2O <=> 4-Hydroxy-2-oxopentanoate (R02601, EC 4.2.1.80). Catalysed by 2-keto-4-pentenoate hydratase: KUM_0455.
